AGORA2 Enterococcus faecalis RMC1: Inositol phosphate metabolism
Organism: Enterococcus faecalis RMC1
9 reactions and 6 genes.

reaction | equation | compartment | EC | gene rule | PMID
Myo-Inositol 1-Phosphatase | H2O + 1D-myo-inositol 1-phosphate(2-) => myo-inositol + phosphate | cytosol | 3.1.3.25 | WO5_RS16130 | -
inositol 2 dehydrogenase | myo-inositol + NAD+ => 2-Inosose + H+ + NADH | cytosol | 1.1.1.18 | WO5_RS15470 | -
2-Inosose dehydratase | 2-Inosose => D-2,3-Diketo 4-deoxy-epi-inositol + H2O | cytosol | 4.2.1.44 | WO5_RS15465 | -
D-2,3-Diketo 4-deoxy-epi-inositol dehydratase | D-2,3-Diketo 4-deoxy-epi-inositol + H2O => 2-deoxy-5-keto-D-gluconic acid + H+ | cytosol | 3.7.1 | WO5_RS15490 | -
5-deoxy-glucuronate isomerase (EC 5.3.1.-) | 5-Deoxy glucuronic acid <=> 2-deoxy-5-keto-D-gluconic acid | cytosol | 5.3.1.30 | WO5_RS15485 | -
2-Deoxy-5-Keto-D-gluconate kinase | ATP + 2-deoxy-5-keto-D-gluconic acid => ADP + 6-phosphonato-5-dehydro-2-deoxy-D-gluconate(3-) + H+ | cytosol | 2.7.1.92 | WO5_RS15495 and WO5_RS15485 | -
D-2,3-Dikety 4-deoxy-epi-inisitol dehydratase | D-2,3-Diketo 4-deoxy-epi-inositol + H2O => 5-Deoxy glucuronic acid + H+ | cytosol | 3.7.1.22 | WO5_RS15490 | -
Myo-Inositol 3-Phosphatase | H2O + 1D-myo-inositol 3-phosphate(2-) => myo-inositol + phosphate | cytosol | 3.1.3.25 | WO5_RS16130 | -
Myo-Inositol 4-Phosphatase | H2O + 1D-myo-inositol 4-phosphate(2-) => myo-inositol + phosphate | cytosol | 3.1.3.25 | WO5_RS16130 | -